One subsystem of KBase model GCF_000012865.1, a genome-scale metabolic model of Carboxydothermus hydrogenoformans Z-2901: 6 reactions and 6 genes.
The model file names no subsystems; reactions are grouped by the subsystem or pathway that their identifiers have in BiGG, VMH, KEGG or MetaCyc, so a group may be only a fragment of its pathway.

- ATP + Thiamin <=> AMP + TPP + H+ in the cytosol. ATP:thiamine diphosphotransferase (EC 2.7.6.2), encoded by CHY_RS01040. KEGG R00619.
- ATP + H+ + Thiamine phosphate <=> ADP + TPP in the cytosol. ATP:thiamin-phosphate phosphotransferase (EC 2.7.4.16), encoded by CHY_RS03390. KEGG R00617.
- Pyruvate + H+ + Glyceraldehyde3-phosphate => CO2 + 1-deoxy-D-xylulose5-phosphate in the cytosol. 1-Deoxy-D-xylulose-5-phosphate pyruvate-lyase (carboxylating) (EC 2.2.1.7), encoded by CHY_RS09240. KEGG R05636.
- ATP + 4-Methyl-5--2-hydroxyethyl-thiazole <=> ADP + H+ + 4-Methyl-5--2-phosphoethyl-thiazole in the cytosol. ATP:4-methyl-5-(2-hydroxyethyl)-thiazole 2-phosphotransferase (EC 2.7.1.50), encoded by CHY_RS03385. KEGG R04448.
- 4-Methyl-5--2-phosphoethyl-thiazole + 4-Amino-2-methyl-5-diphosphomethylpyrimidine <=> PPi + Thiamine phosphate in the cytosol. 2-methyl-4-amino-5-hydroxymethylpyrimidine-diphosphate:4-methyl-5-(2-phosphoethyl)-thiazole 2-methyl-4-aminopyridine-5-methenyltransferase (EC 2.5.1.3), encoded by CHY_RS03375 and CHY_RS05890. KEGG R03223.
- ATP + H+ + 4-Amino-5-phosphomethyl-2-methylpyrimidine => ADP + 4-Amino-2-methyl-5-diphosphomethylpyrimidine in the cytosol. ATP:4-amino-2-methyl-5-phosphomethylpyrimidine phosphotransferase (EC 2.7.4.7), no gene assigned. KEGG R04509.

Genes: CHY_RS03375, CHY_RS05890, CHY_RS01040, CHY_RS09240, CHY_RS03385, CHY_RS03390

Subsystem: Thiamine metabolism